Cardiolipin Biosynthesis CL(16:1(9Z)/18:0/22:5(4Z,7Z,10Z,13Z,16Z)/14:0) (SMP0209977)

Organism: Homo sapiens
Category: Metabolite Pathway / Metabolic

Summary
Cardiolipin (CL) is an important component of the inner mitochondrial membrane where it constitutes about 20% of the total lipid composition. It is essential for the optimal function of numerous enzymes that are involved in mitochondrial energy metabolism (Wikipedia). Cardiolipin biosynthesis occurs mainly in the mitochondria, but there also exists an alternative synthesis route for CDP-diacylglycerol that takes place in the endoplasmic reticulum. This second route may supplement this pathway. All membrane-localized enzymes are coloured dark green in the image. First, dihydroxyacetone phosphate (or glycerone phosphate) from glycolysis is used by the cytosolic enzyme glycerol-3-phosphate dehydrogenase [NAD(+)] to synthesize sn-glycerol 3-phosphate. Second, the mitochondrial outer membrane enzyme glycerol-3-phosphate acyltransferase esterifies an acyl-group to the sn-1 position of sn-glycerol 3-phosphate to form 1-acyl-sn-glycerol 3-phosphate (lysophosphatidic acid or LPA). Third, the enzyme 1-acyl-sn-glycerol-3-phosphate acyltransferase converts LPA into phosphatidic acid (PA or 1,2-diacyl-sn-glycerol 3-phosphate) by esterifying an acyl-group to the sn-2 position of the glycerol backbone. PA is then transferred to the inner mitochondrial membrane to continue cardiolipin synthesis. Fourth, magnesium-dependent phosphatidate cytidylyltransferase catalyzes the conversion of PA into CDP-diacylglycerol. Fifth, CDP-diacylglycerol--glycerol-3-phosphate 3-phosphatidyltransferase synthesizes phosphatidylglycerophosphate (PGP). Sixth, phosphatidylglycerophosphatase and protein-tyrosine phosphatase dephosphorylates PGP to form phosphatidylglycerol (PG). Last, cardiolipin synthase catalyzes the synthesis of cardiolipin by transferring a phosphatidyl group from a second CDP-diacylglycerol to PG. It requires a divalent metal cation cofactor.

References
PMID 16678169, PMID 21173190, PMID 22409430, PMID 16460752, PMID 24549054, PMID 7772607, PMID 14702039, PMID 17974005